AGORA2 Escherichia coli DEC11E: Fatty acid biosynthesis
Organism: Escherichia coli DEC11E
3 reactions and 1 gene.

1. 3-Hydroxy-OPC4-CoA :NAD+ Oxidoreductase
   3-Hydroxy-OPC4-CoA + NAD+ <-> 3-Oxo-OPC4-CoA + H+ + NADH  (cytosol)
   Genes: BD12_RS11205

2. 3-Hydroxy-OPC6-CoA:NAD+ Oxidoreductase
   3-Hydroxy-OPC6-CoA + NAD+ <-> 3-Oxo-OPC6-CoA + H+ + NADH  (cytosol)
   Genes: BD12_RS11205

3. 3-Hydroxy-OPC8-CoA:NAD+ Oxidoreductase
   3-Hydroxy-OPC8-CoA + NAD+ <-> 3-Oxo-OPC8-CoA + H+ + NADH  (cytosol)
   Genes: BD12_RS11205